Transport in Candidatus Protofrankia datiscae
Subsystem of KBase model GCF_000177615.2, a genome-scale metabolic model of Candidatus Protofrankia datiscae. It holds 43 reactions and 46 genes.
The model file names no subsystems; reactions are grouped by the subsystem or pathway that their identifiers have in BiGG, VMH, KEGG or MetaCyc, so a group may be only a fragment of its pathway.

reaction | equation | compartment | EC | gene rule | PMID
rxn10344_c0: Lead (Pb+2) ABC transporter | H2O [cytosol] + ATP [cytosol] + Pb [cytosol] => ADP [cytosol] + Phosphate [cytosol] + H+ [cytosol] + Pb [extracellular space] | several | - | FSYMDG_RS20395 and FSYMDG_RS11880 and FSYMDG_RS07750 | -
rxn05542_c0: oligopeptide-transporting ATPase | H2O [cytosol] + ATP [cytosol] + L-alanylglycine [extracellular space] => ADP [cytosol] + Phosphate [cytosol] + H+ [cytosol] + L-alanylglycine [cytosol] | several | 3.6.3.23, 3.A.1.5.- | (FSYMDG_RS13575 and FSYMDG_RS12705 and FSYMDG_RS16710 and FSYMDG_RS01905) or FSYMDG_RS16705 or (FSYMDG_RS09610 and FSYMDG_RS13555) or (FSYMDG_RS12135 and FSYMDG_RS08275 and FSYMDG_RS01890) | -
rxn05545_c0: Dipeptide transport via ABC system (ala-thr) | H2O [cytosol] + ATP [cytosol] + ala-L-Thr-L [extracellular space] => ADP [cytosol] + Phosphate [cytosol] + H+ [cytosol] + ala-L-Thr-L [cytosol] | several | 3.A.1.5.- | (FSYMDG_RS13575 and FSYMDG_RS12705 and FSYMDG_RS16710 and FSYMDG_RS01905) or FSYMDG_RS16705 or (FSYMDG_RS09610 and FSYMDG_RS13555) or (FSYMDG_RS12135 and FSYMDG_RS01890 and FSYMDG_RS08275) | -
rxn05541_c0: Dipeptide transport via ABC system (ala-glu) | H2O [cytosol] + ATP [cytosol] + ala-L-glu-L [extracellular space] => ADP [cytosol] + Phosphate [cytosol] + H+ [cytosol] + ala-L-glu-L [cytosol] | several | 3.A.1.5.- | (FSYMDG_RS13575 and FSYMDG_RS12705 and FSYMDG_RS16710 and FSYMDG_RS01905) or FSYMDG_RS16705 or (FSYMDG_RS09610 and FSYMDG_RS13555) or (FSYMDG_RS12135 and FSYMDG_RS01890 and FSYMDG_RS08275) | -
rxn05539_c0: oligopeptide-transporting ATPase | H2O [cytosol] + ATP [cytosol] + Cys-Gly [extracellular space] => ADP [cytosol] + Phosphate [cytosol] + H+ [cytosol] + Cys-Gly [cytosol] | several | 3.6.3.23, 3.A.1.5.- | (FSYMDG_RS13575 and FSYMDG_RS12705 and FSYMDG_RS16710 and FSYMDG_RS01905) or FSYMDG_RS16705 or (FSYMDG_RS09610 and FSYMDG_RS13555) or (FSYMDG_RS12135 and FSYMDG_RS01890 and FSYMDG_RS08275) | -
rxn05466_c0: Ammonia transport via diffusion | NH3 [extracellular space] <=> NH3 [cytosol] | several | - | FSYMDG_RS00485 | -
rxn05174_c0: nickel transport via ABC system | H2O [cytosol] + ATP [cytosol] + Ni2+ [extracellular space] => ADP [cytosol] + Phosphate [cytosol] + H+ [cytosol] + Ni2+ [cytosol] | several | 3.6.3.24, 7.2.2.i | FSYMDG_RS10395 | -
rxn05585_c0: hexanesulfonate transport via ABC system | H2O [cytosol] + ATP [cytosol] + hexanesulfonate [extracellular space] => ADP [cytosol] + Phosphate [cytosol] + H+ [cytosol] + hexanesulfonate [cytosol] | several | - | FSYMDG_RS09025 and FSYMDG_RS01310 and FSYMDG_RS09035 and FSYMDG_RS03390 and FSYMDG_RS09030 and FSYMDG_RS01320 and FSYMDG_RS01315 | -
rxn05535_c0: oligopeptide-transporting ATPase | H2O [cytosol] + ATP [cytosol] + Gly-Met [extracellular space] => ADP [cytosol] + Phosphate [cytosol] + H+ [cytosol] + Gly-Met [cytosol] | several | 3.6.3.23, 3.A.1.5.- | (FSYMDG_RS13575 and FSYMDG_RS12705 and FSYMDG_RS16710 and FSYMDG_RS01905) or FSYMDG_RS16705 or (FSYMDG_RS09610 and FSYMDG_RS13555) or (FSYMDG_RS12135 and FSYMDG_RS08275 and FSYMDG_RS01890) | -
rxn10113_c0: cytochrome oxidase bo3 (ubiquinol-8: 2.5 protons) | 0.5 O2 [cytosol] + 2.5 H+ [cytosol] + Ubiquinol-8 [cytosol] => H2O [cytosol] + 2.5 H+ [extracellular space] + Ubiquinone-8 [cytosol] | several | - | (FSYMDG_RS06560 and FSYMDG_RS06565 and FSYMDG_RS02810) or FSYMDG_RS04885 or (FSYMDG_RS15680 and FSYMDG_RS15685) or FSYMDG_RS17210 | -
rxn05533_c0: oligopeptide-transporting ATPase | H2O [cytosol] + ATP [cytosol] + ala-L-asp-L [extracellular space] => ADP [cytosol] + Phosphate [cytosol] + H+ [cytosol] + ala-L-asp-L [cytosol] | several | 3.6.3.23, 3.A.1.5.- | (FSYMDG_RS13575 and FSYMDG_RS12705 and FSYMDG_RS16710 and FSYMDG_RS01905) or FSYMDG_RS16705 or (FSYMDG_RS09610 and FSYMDG_RS13555) or (FSYMDG_RS12135 and FSYMDG_RS08275 and FSYMDG_RS01890) | -
rxn12850_c0: Gly-Phe ABC transporters | H2O [cytosol] + ATP [cytosol] + Gly-Phe [extracellular space] => ADP [cytosol] + Phosphate [cytosol] + H+ [cytosol] + Gly-Phe [cytosol] | several | 3.A.1.5.- | (FSYMDG_RS13575 and FSYMDG_RS12705 and FSYMDG_RS16710 and FSYMDG_RS01905) or FSYMDG_RS16705 or (FSYMDG_RS09610 and FSYMDG_RS13555) or (FSYMDG_RS12135 and FSYMDG_RS01890 and FSYMDG_RS08275) | -
rxn12848_c0: Gly-Cys ABC transporters | H2O [cytosol] + ATP [cytosol] + Gly-Cys [extracellular space] => ADP [cytosol] + Phosphate [cytosol] + H+ [cytosol] + Gly-Cys [cytosol] | several | 3.A.1.5.- | (FSYMDG_RS13575 and FSYMDG_RS12705 and FSYMDG_RS16710 and FSYMDG_RS01905) or FSYMDG_RS16705 or (FSYMDG_RS09610 and FSYMDG_RS13555) or (FSYMDG_RS12135 and FSYMDG_RS08275 and FSYMDG_RS01890) | -
rxn05547_c0: oligopeptide-transporting ATPase | H2O [cytosol] + ATP [cytosol] + Gly-Gln [extracellular space] => ADP [cytosol] + Phosphate [cytosol] + H+ [cytosol] + Gly-Gln [cytosol] | several | 3.6.3.23, 3.A.1.5.- | (FSYMDG_RS13575 and FSYMDG_RS12705 and FSYMDG_RS16710 and FSYMDG_RS01905) or FSYMDG_RS16705 or (FSYMDG_RS09610 and FSYMDG_RS13555) or (FSYMDG_RS12135 and FSYMDG_RS08275 and FSYMDG_RS01890) | -
rxn05549_c0: monosaccharide-transporting ATPase | H2O [cytosol] + ATP [cytosol] + Thyminose [extracellular space] => ADP [cytosol] + Phosphate [cytosol] + H+ [cytosol] + Thyminose [cytosol] | several | 3.6.3.17 | FSYMDG_RS07730 and FSYMDG_RS16580 and FSYMDG_RS07725 | -
rxn05315_c0: ZN2t4 | Zn2+ [cytosol] + H+ [extracellular space] + K+ [extracellular space] <=> Zn2+ [extracellular space] + H+ [cytosol] + K+ [cytosol] | several | - | FSYMDG_RS10705 | -
rxn12851_c0: Gly-Try ABC transporters | H2O [cytosol] + ATP [cytosol] + Gly-Tyr [extracellular space] => ADP [cytosol] + Phosphate [cytosol] + H+ [cytosol] + Gly-Tyr [cytosol] | several | 3.A.1.5.- | (FSYMDG_RS13575 and FSYMDG_RS12705 and FSYMDG_RS16710 and FSYMDG_RS01905) or FSYMDG_RS16705 or (FSYMDG_RS09610 and FSYMDG_RS13555) or (FSYMDG_RS12135 and FSYMDG_RS08275 and FSYMDG_RS01890) | -
rxn05209_c0: Proton sodium antiport | H+ [cytosol] + Na+ [extracellular space] <=> H+ [extracellular space] + Na+ [cytosol] | several | - | (FSYMDG_RS10615 and FSYMDG_RS08610) or FSYMDG_RS00860 or FSYMDG_RS00860 | -
rxn10474_c0: cobalt transport in/out via permease (no H+) | Co2+ [cytosol] <=> Co2+ [extracellular space] | several | - | FSYMDG_RS21375 and FSYMDG_RS03165 | -
rxn05544_c0: oligopeptide-transporting ATPase | H2O [cytosol] + ATP [cytosol] + Ala-Leu [extracellular space] => ADP [cytosol] + Phosphate [cytosol] + H+ [cytosol] + Ala-Leu [cytosol] | several | 3.6.3.23, 3.A.1.5.- | (FSYMDG_RS13575 and FSYMDG_RS12705 and FSYMDG_RS16710 and FSYMDG_RS01905) or FSYMDG_RS16705 or (FSYMDG_RS09610 and FSYMDG_RS13555) or (FSYMDG_RS12135 and FSYMDG_RS01890 and FSYMDG_RS08275) | -
rxn05171_c0: nitrate-transporting ATPase | H2O [cytosol] + ATP [cytosol] + Nitrate [extracellular space] => ADP [cytosol] + Phosphate [cytosol] + H+ [cytosol] + Nitrate [cytosol] | several | 3.6.3.26, 7.3.2.e | FSYMDG_RS00325 | -
rxn05517_c0: cadminum transport out via antiport | H+ [extracellular space] + K+ [extracellular space] + Cd2+ [cytosol] <=> H+ [cytosol] + K+ [cytosol] + Cd2+ [extracellular space] | several | - | FSYMDG_RS10705 | -
rxn05599_c0: cysteate transport via ABC system | H2O [cytosol] + ATP [cytosol] + L-Cysteate [extracellular space] => ADP [cytosol] + Phosphate [cytosol] + H+ [cytosol] + L-Cysteate [cytosol] | several | - | FSYMDG_RS09025 and FSYMDG_RS01310 and FSYMDG_RS09035 and FSYMDG_RS03390 and FSYMDG_RS09030 and FSYMDG_RS01320 and FSYMDG_RS01315 | -
rxn05537_c0: oligopeptide-transporting ATPase | H2O [cytosol] + ATP [cytosol] + gly-asp-L [extracellular space] => ADP [cytosol] + Phosphate [cytosol] + H+ [cytosol] + gly-asp-L [cytosol] | several | 3.6.3.23 | (FSYMDG_RS13575 and FSYMDG_RS12705 and FSYMDG_RS16710 and FSYMDG_RS01905) or FSYMDG_RS16705 or (FSYMDG_RS09610 and FSYMDG_RS13555) or (FSYMDG_RS12135 and FSYMDG_RS01890 and FSYMDG_RS08275) | -
rxn05620_c0: MOPS transport via ABC system | H2O [cytosol] + ATP [cytosol] + MOPS [extracellular space] => ADP [cytosol] + Phosphate [cytosol] + H+ [cytosol] + MOPS [cytosol] | several | - | FSYMDG_RS09025 and FSYMDG_RS01310 and FSYMDG_RS09035 and FSYMDG_RS03390 and FSYMDG_RS09030 and FSYMDG_RS01320 and FSYMDG_RS01315 | -
rxn05538_c0: Dipeptide transport via ABC system (gly-pro-L) | H2O [cytosol] + ATP [cytosol] + gly-pro-L [extracellular space] => ADP [cytosol] + Phosphate [cytosol] + H+ [cytosol] + gly-pro-L [cytosol] | several | 3.A.1.5.- | (FSYMDG_RS13575 and FSYMDG_RS12705 and FSYMDG_RS16710 and FSYMDG_RS01905) or FSYMDG_RS16705 or (FSYMDG_RS09610 and FSYMDG_RS13555) or (FSYMDG_RS12135 and FSYMDG_RS01890 and FSYMDG_RS08275) | -
rxn10043_c0: cytochrome-c oxidase (H+/e- = 2) | 0.5 O2 [cytosol] + 6 H+ [cytosol] + 2 Cytochrome c2+ [cytosol] <=> H2O [cytosol] + 4 H+ [extracellular space] + 2 Cytochrome c3+ [cytosol] | several | 1.9.3.1 | FSYMDG_RS06930 and FSYMDG_RS15695 and FSYMDG_RS01530 and FSYMDG_RS15735 and FSYMDG_RS15740 | -
rxn05644_c0: D-ribose transport out via ABC system | H2O [cytosol] + ATP [cytosol] + D-Ribose [cytosol] => ADP [cytosol] + Phosphate [cytosol] + H+ [cytosol] + D-Ribose [extracellular space] | several | 3.A.1.2.- | FSYMDG_RS07730 and FSYMDG_RS07725 and FSYMDG_RS16580 | -
rxn12849_c0: Gly-Leu ABC transporters | H2O [cytosol] + ATP [cytosol] + Gly-Leu [extracellular space] => ADP [cytosol] + Phosphate [cytosol] + H+ [cytosol] + Gly-Leu [cytosol] | several | 3.A.1.5.- | (FSYMDG_RS13575 and FSYMDG_RS12705 and FSYMDG_RS16710 and FSYMDG_RS01905) or FSYMDG_RS16705 or (FSYMDG_RS09610 and FSYMDG_RS13555) or (FSYMDG_RS12135 and FSYMDG_RS08275 and FSYMDG_RS01890) | -
rxn05149_c0: ABC-type manganese permease complex | H2O [cytosol] + ATP [cytosol] + Mn2+ [extracellular space] => ADP [cytosol] + Phosphate [cytosol] + Mn2+ [cytosol] + H+ [cytosol] | several | 3.6.3.35, 3.A.1.15.-, 7.2.2.c | FSYMDG_RS20715 and FSYMDG_RS20710 | -
rxn05468_c0: O2 transport via diffusion | O2 [extracellular space] <=> O2 [cytosol] | several | - | - | -
rxn05534_c0: Dipeptide transport via ABC system (gly-glu) | H2O [cytosol] + ATP [cytosol] + gly-glu-L [extracellular space] => ADP [cytosol] + Phosphate [cytosol] + H+ [cytosol] + gly-glu-L [cytosol] | several | - | (FSYMDG_RS13575 and FSYMDG_RS12705 and FSYMDG_RS16710 and FSYMDG_RS01905) or FSYMDG_RS16705 or (FSYMDG_RS09610 and FSYMDG_RS13555) or (FSYMDG_RS12135 and FSYMDG_RS08275 and FSYMDG_RS01890) | -
rxn05540_c0: oligopeptide-transporting ATPase | H2O [cytosol] + ATP [cytosol] + Ala-Gln [extracellular space] => ADP [cytosol] + Phosphate [cytosol] + H+ [cytosol] + Ala-Gln [cytosol] | several | 3.6.3.23, 3.A.1.5.- | (FSYMDG_RS13575 and FSYMDG_RS12705 and FSYMDG_RS16710 and FSYMDG_RS01905) or FSYMDG_RS16705 or (FSYMDG_RS09610 and FSYMDG_RS13555) or (FSYMDG_RS12135 and FSYMDG_RS08275 and FSYMDG_RS01890) | -
rxn05536_c0: Dipeptide transport via ABC system (met-ala) | H2O [cytosol] + ATP [cytosol] + met-L-ala-L [extracellular space] => ADP [cytosol] + Phosphate [cytosol] + H+ [cytosol] + met-L-ala-L [cytosol] | several | 3.A.1.5.- | (FSYMDG_RS13575 and FSYMDG_RS12705 and FSYMDG_RS16710 and FSYMDG_RS01905) or FSYMDG_RS16705 or (FSYMDG_RS09610 and FSYMDG_RS13555) or (FSYMDG_RS12135 and FSYMDG_RS01890 and FSYMDG_RS08275) | -
rxn05546_c0: Dipeptide transport via ABC system (gly-asn) | H2O [cytosol] + ATP [cytosol] + gly-asn-L [extracellular space] => ADP [cytosol] + Phosphate [cytosol] + H+ [cytosol] + gly-asn-L [cytosol] | several | 3.A.1.5.- | (FSYMDG_RS13575 and FSYMDG_RS12705 and FSYMDG_RS16710 and FSYMDG_RS01905) or FSYMDG_RS16705 or (FSYMDG_RS09610 and FSYMDG_RS13555) or (FSYMDG_RS12135 and FSYMDG_RS08275 and FSYMDG_RS01890) | -
rxn05543_c0: oligopeptide-transporting ATPase | H2O [cytosol] + ATP [cytosol] + Ala-His [extracellular space] => ADP [cytosol] + Phosphate [cytosol] + H+ [cytosol] + Ala-His [cytosol] | several | 3.6.3.23, 3.A.1.5.- | (FSYMDG_RS13575 and FSYMDG_RS12705 and FSYMDG_RS16710 and FSYMDG_RS01905) or FSYMDG_RS16705 or (FSYMDG_RS09610 and FSYMDG_RS13555) or (FSYMDG_RS12135 and FSYMDG_RS01890 and FSYMDG_RS08275) | -
rxn05467_c0: CO2 transporter via diffusion | CO2 [extracellular space] <=> CO2 [cytosol] | several | - | - | -
rxn10473_c0: chlorideion transport out via diffusion | Cl- [extracellular space] => Cl- [cytosol] | several | - | - | -
rxn05651_c0: sulfate transport in via proton symport | Sulfate [extracellular space] + H+ [extracellular space] => Sulfate [cytosol] + H+ [cytosol] | several | 2.A.53.-.- | - | -
rxn10481_c0: Copper transport via ABC system | H2O [cytosol] + ATP [cytosol] + Cu2+ [extracellular space] => ADP [cytosol] + Phosphate [cytosol] + Cu2+ [cytosol] + H+ [cytosol] | several | - | FSYMDG_RS20395 and FSYMDG_RS11880 and FSYMDG_RS07750 | -
rxn05528_c0: Copper-transporting ATPase | H2O [cytosol] + ATP [cytosol] + Cu2+ [cytosol] => ADP [cytosol] + Phosphate [cytosol] + Cu2+ [extracellular space] + H+ [cytosol] | several | 3.6.3.-, 3.6.3.4, 3.A.3.-.- | FSYMDG_RS20395 and FSYMDG_RS11880 and FSYMDG_RS07750 | -
rxn10571_c0: Mg2+-importing ATPase | H2O [cytosol] + ATP [cytosol] + Mg [extracellular space] => ADP [cytosol] + Phosphate [cytosol] + H+ [cytosol] + Mg [cytosol] | several | 3.6.3.2, 7.2.2.m | - | -
rxn05616_c0: magnesium transport in/out via permease (no H+) | Mg [cytosol] <=> Mg [extracellular space] | several | 1.A.35.-.- | FSYMDG_RS21375 and FSYMDG_RS03165 | -